Starch and sucrose metabolism in Homo sapiens
Subsystem of blankName (saracardoso/Metabolic_Models), a genome-scale metabolic model of Homo sapiens. It holds 38 reactions and 31 genes.

1. MAR04122, EC 1.1.1.22
   H2O + 2 NAD+ + UDP-glucose => 3 H+ + 2 NADH + UDP-glucuronate  (cytosol)
   Genes: UGDH
   Evidence: PMID 9737970, 9850599

2. MAR04837, EC 3.2.1.28
   H2O + trehalose => 2 glucose  (extracellular)
   Genes: TREH or PGGHG
   Evidence: PMID 5125320, 8222277, 8773341, 9427547 Closed in the default model.

3. MAR09727, EC 2.4.1.11
   UDP-glucose => H+ + UDP + glycogen  (cytosol)
   Genes: GYS1 or GYS2 or PPP1R3C or PPP1R3B Closed in the default model.

4. MAR08568, EC 3.2.1.1
   H2O + maltodecaose => fructose + maltononaose  (cytosol)
   Genes: LYZL1 or AMY1B or AMY1C or AMY1A or AMY2B or AMY2A Closed in the default model.

5. MAR08570, EC 3.2.1.1
   2 H2O + maltononaose => 2 fructose + maltoheptaose  (cytosol)
   Genes: LYZL1 or AMY1B or AMY1C or AMY1A or AMY2B or AMY2A Closed in the default model.

6. MAR08572, EC 3.2.1.1
   H2O + maltoheptaose => fructose + maltohexaose  (cytosol)
   Genes: LYZL1 or AMY1B or AMY1C or AMY1A or AMY2B or AMY2A Closed in the default model.

7. MAR08574, EC 3.2.1.1
   H2O + maltohexaose => fructose + maltopentaose  (cytosol)
   Genes: LYZL1 or AMY1B or AMY1C or AMY1A or AMY2B or AMY2A Closed in the default model.

8. MAR08576, EC 3.2.1.1
   H2O + maltopentaose => fructose + maltotetraose  (cytosol)
   Genes: LYZL1 or AMY1B or AMY1C or AMY1A or AMY2B or AMY2A Closed in the default model.

9. MAR08578, EC 3.2.1.1
   H2O + maltotetraose => fructose + maltotriose  (cytosol)
   Genes: LYZL1 or AMY1B or AMY1C or AMY1A or AMY2B or AMY2A

10. MAR08591, EC 3.2.1.20
   H2O + maltotriose => glucose + maltose  (cytosol)
   Genes: GANC or MGAM

11. MAR08582, EC 3.2.1.1
   H2O + maltose => 2 fructose  (cytosol)
   Genes: LYZL1 or AMY1B or AMY1C or AMY1A or AMY2B or AMY2A Closed in the default model.

12. MAR08587, EC 3.2.1.20
   H2O + maltose => 2 glucose  (cytosol)
   Genes: GANC or MGAM Closed in the default model.

13. MAR08580, EC 3.2.1.1
   H2O + maltotriose => fructose + maltose  (cytosol)
   Genes: LYZL1 or AMY1B or AMY1C or AMY1A or AMY2B or AMY2A Closed in the default model.

14. MAR08569, EC 3.2.1.1
   H2O + maltodecaose => glucose + maltononaose  (extracellular)
   Genes: LYZL1 or AMY1B or AMY1C or AMY1A or AMY2B or AMY2A Closed in the default model.

15. MAR08571, EC 3.2.1.1
   2 H2O + maltononaose => 2 glucose + maltoheptaose  (extracellular)
   Genes: LYZL1 or AMY1B or AMY1C or AMY1A or AMY2B or AMY2A Closed in the default model.

16. MAR08573, EC 3.2.1.1
   H2O + maltoheptaose => glucose + maltohexaose  (extracellular)
   Genes: LYZL1 or AMY1B or AMY1C or AMY1A or AMY2B or AMY2A Closed in the default model.

17. MAR08575, EC 3.2.1.1
   H2O + maltohexaose => glucose + maltopentaose  (extracellular)
   Genes: LYZL1 or AMY1B or AMY1C or AMY1A or AMY2B or AMY2A Closed in the default model.

18. MAR08577, EC 3.2.1.1
   H2O + maltopentaose => glucose + maltotetraose  (extracellular)
   Genes: LYZL1 or AMY1B or AMY1C or AMY1A or AMY2B or AMY2A Closed in the default model.

19. MAR08579, EC 3.2.1.1
   H2O + maltotetraose => glucose + maltotriose  (extracellular)
   Genes: LYZL1 or AMY1B or AMY1C or AMY1A or AMY2B or AMY2A Closed in the default model.

20. MAR08581, EC 3.2.1.1
   H2O + maltotriose => glucose + maltose  (extracellular)
   Genes: LYZL1 or AMY1B or AMY1C or AMY1A or AMY2B or AMY2A Closed in the default model.

21. MAR03989, EC 3.2.1.20
   H2O + maltose => 2 glucose  (extracellular)
   Genes: CAPN3 or GAA or GANC or MGAM
   Evidence: PMID 1885588, 2141837, 3128290, 6362728, 7358666 Closed in the default model.

22. MAR08592, EC 3.2.1.20
   H2O + maltotriose => glucose + maltose  (lysosome)
   Genes: GAA

23. MAR08589, EC 3.2.1.20
   H2O + maltose => 2 glucose  (lysosome)
   Genes: GAA

24. MAR08583, EC 3.2.1.3
   8 H2O + starch structure 1 => 8 glucose + starch structure 2  (extracellular)
   Genes: MGAM Closed in the default model.

25. MAR08584, EC 3.2.1.10
   H2O + starch structure 2 => glucose + maltose  (extracellular)
   Genes: SI Closed in the default model.

26. Alpha-Amylase, Extracellular (Glygn2 -> Glygn4) (MAR00072), EC 3.2.1.1
   8 H2O + glycogenin G4G7 => 8 glucose + Glycogen, Structure 4 (Glycogenin-1,6-{2[1,4-Glc], [1,4-Glc]})  (extracellular)
   Genes: (SLC7A9 and SLC3A1) or SLC3A2 or AMY1B or AMY1C or AMY1A or AMY2B or AMY2A Closed in the default model.

27. Oligo-1, 6-Glucosidase (Glygn4 -> Glygn5), Extracellular (MAR01560), EC 3.2.1.10
   H2O + Glycogen, Structure 4 (Glycogenin-1,6-{2[1,4-Glc], [1,4-Glc]}) => glucose + Glycogen, Structure 5 (Glycogenin-2[1,4-Glc])  (extracellular)
   Genes: SI Closed in the default model.

28. Alpha, Alpha-Trehalase (MAR01812), EC 3.2.1.28
   H2O + trehalose => 2 glucose  (cytosol)
   Genes: TREH or PGGHG Closed in the default model.

29. UDPglucose Pyrophosphohydrolase (MAR02021), EC 3.6.1.45
   H2O + UDP-glucose => 2 H+ + UMP + glucose-1-phosphate  (extracellular)
   Genes: ENPP3 or ENPP1
   Evidence: PMID 11579996, 11946484, 12429023, 12846830, 1315502, 2822037, 2848456, 3001038, 4403504, 7532398, 7860751, 8001561

30. MAR05395, EC 2.4.1.186
   glycogenin + 8 UDP-glucose => glycogenin G8 + 8 H+ + 8 UDP  (cytosol)
   Genes: GYG2 or GYG1
   Evidence: PMID 12133002, 4475632, 5810070 Closed in the default model.

31. MAR05396, EC 2.4.1.11
   glycogenin G8 + 3 UDP-glucose => glycogenin G11 + 3 H+ + 3 UDP  (cytosol)
   Genes: GYG2 or GYS1 or GYS2 or GYG1
   Evidence: PMID 12133002, 4475632, 5810070 Closed in the default model.

32. MAR05397, EC 2.4.1.18
   glycogenin G11 => glycogenin G4G7  (cytosol)
   Genes: GBE1
   Evidence: PMID 12133002, 4475632, 5810070 Closed in the default model.

33. MAR05398, EC 2.4.1.1
   glycogenin G4G7 + 3 Pi => 3 glucose-1-phosphate + glycogenin G4G4  (cytosol)
   Genes: PYGM or PYGL or PYGB
   Evidence: PMID 12133002, 4475632, 5810070 Closed in the default model.

34. MAR08585, EC 2.7.1.106
   1,3-bisphospho-D-glycerate + glucose-1-phosphate => 3-phospho-D-glycerate + glucose-1,6-bisphosphate  (cytosol)
   Genes: PGM2L1

35. MAR05399, EC 2.4.1.25
   glycogenin G4G4 => glycogenin G7G1  (cytosol)
   Genes: AGL
   Evidence: PMID 12133002, 4475632, 5810070 Closed in the default model.

36. MAR05400, EC 3.2.1.33
   glycogenin G7G1 + H2O => glucose + glycogenin G7  (cytosol)
   Genes: AGL
   Evidence: PMID 12133002, 4475632, 5810070 Closed in the default model.

37. MAR05401, EC 2.4.1.1
   glycogenin G7 + 7 Pi => 7 glucose-1-phosphate + glycogenin  (cytosol)
   Genes: PYGM or PYGL or PYGB
   Evidence: PMID 12133002, 4475632, 5810070 Closed in the default model.

38. Glycogen Debranching Enzyme (MAR01380), EC 3.2.1.33
   glycogenin G4G4 + H2O => glucose + glycogenin G7  (cytosol)
   Genes: AGL
   Evidence: PMID 1374391 Closed in the default model.

Genes: CAPN3, GAA, GANC, MGAM, UGDH, TREH, PGGHG, GYG2, GYG1, GYS1, GYS2, PPP1R3C, PPP1R3B, GBE1, PYGM, PYGL, PYGB, AGL, LYZL1, AMY1B, AMY1C, AMY1A, AMY2B, AMY2A, SI, PGM2L1, SLC7A9, SLC3A1, SLC3A2, ENPP3, ENPP1